# Cardiolipin Biosynthesis CL(22:5(7Z,10Z,13Z,16Z,19Z)/14:0/16:0/16:1(9Z)) (SMP0673543)

Organism: Rattus norvegicus
Category: Metabolite Pathway / Metabolic
Propagated by homology from SMP0229756

## Summary
Cardiolipin (CL) is an important component of the inner mitochondrial membrane where it constitutes about 20% of the total lipid composition. It is essential for the optimal function of numerous enzymes that are involved in mitochondrial energy metabolism (Wikipedia). Cardiolipin biosynthesis occurs mainly in the mitochondria, but there also exists an alternative synthesis route for CDP-diacylglycerol that takes place in the endoplasmic reticulum. This second route may supplement this pathway. All membrane-localized enzymes are coloured dark green in the image. First, dihydroxyacetone phosphate (or glycerone phosphate) from glycolysis is used by the cytosolic enzyme glycerol-3-phosphate dehydrogenase [NAD(+)] to synthesize sn-glycerol 3-phosphate. Second, the mitochondrial outer membrane enzyme glycerol-3-phosphate acyltransferase esterifies an acyl-group to the sn-1 position of sn-glycerol 3-phosphate to form 1-acyl-sn-glycerol 3-phosphate (lysophosphatidic acid or LPA). Third, the enzyme 1-acyl-sn-glycerol-3-phosphate acyltransferase converts LPA into phosphatidic acid (PA or 1,2-diacyl-sn-glycerol 3-phosphate) by esterifying an acyl-group to the sn-2 position of the glycerol backbone. PA is then transferred to the inner mitochondrial membrane to continue cardiolipin synthesis. Fourth, magnesium-dependent phosphatidate cytidylyltransferase catalyzes the conversion of PA into CDP-diacylglycerol. Fifth, CDP-diacylglycerol--glycerol-3-phosphate 3-phosphatidyltransferase synthesizes phosphatidylglycerophosphate (PGP). Sixth, phosphatidylglycerophosphatase and protein-tyrosine phosphatase dephosphorylates PGP to form phosphatidylglycerol (PG). Last, cardiolipin synthase catalyzes the synthesis of cardiolipin by transferring a phosphatidyl group from a second CDP-diacylglycerol to PG. It requires a divalent metal cation cofactor.

## References
PMID 15057822, PMID 22673903, PMID 15489334, PMID 15632090